626369.3 (emmamglass/ProbioticsAndWomensHealth), a genome-scale metabolic model of Granulicatella elegans ATCC 700633: subsystems with one or two reactions
The model file names no subsystems; reactions are grouped by the subsystem or pathway that their identifiers have in BiGG, VMH, KEGG or MetaCyc, so a group may be only a fragment of its pathway.
Identifiers like pao:Pat9b_1582 are KEGG genes, often of other species, which seem to stand in for this genome's matching genes.

Citrate cycle (TCA cycle)
- Succinate + Q <=> Fumarate + QH2 in the cytosol. Complex_II (EC 1.3.5.1), encoded by pao:Pat9b_1582 or srq:SR187_9955 or bcir:C2I06_14410 or hdh:G5B40_15460 or lpd:AYR62_15150 or lpx:ASU28_14005.
- ATP + Pyruvate + H2CO3 => Oxaloacetate + ADP + Phosphate + H+ in the cytosol. Pyruvic Carboxylase (EC 6.4.1.1), encoded by jeh:EJN90_00855.

Fluorobenzoate degradation
- 5-Fluoromuconolactone + H2O <=> F- + 2 H+ + Maleylacetate in the cytosol. 5-fluoromuconolactone lactonohydrolase (EC 3.1.1.45), encoded by samy:DB32_001137.
- 4-Fluoromuconolactone + H2O <=> 2 H+ + F- + Maleylacetate in the cytosol. 4-fluoromuconolactone lactonohydrolase (EC 3.1.1.45), encoded by samy:DB32_001137.

Toluene degradation
- 2-Chloro-5-methyl-cis-dienelactone + H2O <=> 2-Chloro-5-methylmaleylacetate + H+ in the cytosol. Dienelactone Hydrolase (EC 3.1.1.45), encoded by samy:DB32_001137.
- 3-Chloro-2-methylmaleylacetate + H+ => 3-Chloro-2-methyldienelactone + H2O in the cytosol. Dienelactone Hydrolase (EC 3.1.1.45), encoded by samy:DB32_001137.

Arachidonic acid metabolism
- 2 GSH + 15(S)-HPETE => Oxidized glutathione + 15(S)-HETE + H2O in the cytosol. Glutathione: 15-HPETE oxidoreductase (EC 1.11.1.9), encoded by sff:FOB90_00295 or sht:KO02_05510.
- 5(S)-HPETE + 2 GSH => 5-HETE + H2O + Oxidized glutathione in the cytosol. Glutathione: 5-HPETE oxidoreductase (EC 1.11.1.9), encoded by sff:FOB90_00295 or sht:KO02_05510.

Glutathione metabolism
- H2O2 + 2 GSH => 2 H2O + Oxidized glutathione in the cytosol. GLUTATHIONE PEROXIDASE 6 (EC 1.11.1.9), encoded by sff:FOB90_00295 or sht:KO02_05510.
- NADPH + H+ + Oxidized glutathione <=> NADP + 2 GSH in the cytosol. Glutathione Reductase (Nadph) (EC 1.6.4.2, 1.8.1.7), encoded by llm:llmg_2331 or sgo:SGO_0749.

Biotin metabolism
- BIOT + ATP => Biotinyl-5-AMP + PPi in the cytosol. Biotin:CoA ligase (AMP-forming) (EC 6.2.1.11, 6.3.4.10, 6.3.4.11), encoded by piv:NCTC13079_01059 or anr:Ana3638_07060 or wci:WS105_0555.
- Apo-[carboxylase] + Biotinyl-5-AMP <=> Holo-[carboxylase] + AMP + 2 H+ in the cytosol. Biotinyl-5'-AMP:apo-[carboxylase] ligase (AMP-forming) (EC 6.3.4.10, 6.3.4.11, 6.3.4.15), encoded by piv:NCTC13079_01059 or anr:Ana3638_07060 or wci:WS105_0555.

Ascorbate and aldarate metabolism
- L-Ascorbate + Protein N-pros-phosphohistidine <=> L-Ascorbate 6-phosphate + Protein histidine in the cytosol. rxn07486 (EC 2.7.1.69), encoded by dpm:FNV33_02195 or sanc:SANR_1699 or sga:GALLO_2114 or adc:FOC79_05775 or adc:FOC79_05785 or adc:FOC79_07595 or adc:FOC79_07605 or adc:FOC79_07600.
- H2O + L-Ascorbate 6-phosphate <=> 3-keto-L-gulonate-6-phosphate in the cytosol. L-ascorbate 6-phosphate lactonase (EC 3.1.1.-), encoded by egv:EGCR1_06760 or hra:EI982_08170.

superpathway of seleno-compound metabolism
- Selenide + O-Acetyl-L-serine <=> Selenocysteine + Acetate in the cytosol. O3-Acetyl-L-serine acetate-lyase (adding hydrogen sulfide) (EC 2.5.1.47), encoded by cdj:BFC22_12520.

Butirosin and neomycin biosynthesis
- NADPH + FMN + H+ <=> NADP + FMNH2 in the cytosol. FMN reductase (EC 1.5.1.-, 1.5.1.29, 1.5.1.38), encoded by sci:B446_31610 or ssr:SALIVB_1135.

Biosynthesis of unsaturated fatty acids
- 3-Oxostearoyl-CoA + NADPH + H+ <=> 3-Hydroxystearoyl-CoA + NADP in the cytosol. rxn07573 (EC 1.1.1.-), encoded by bcoh:BC6307_08735 or vcp:H9L18_09140 or sans:DK43_05585.

Phosphonate and phosphinate metabolism
- Demethylphosphinothricin + Acetyl-CoA <=> N-Adpt + CoA + H+ in the cytosol. acetyl-CoA:demethylphosphinothricin N-acetyltransferase (EC 2.3.1.-, 2.3.1.183), encoded by ag:CAA35093.

Aminoacyl-tRNA biosynthesis
- Glu-tRNA(Gln) + H2O + ATP + L-Glutamine <=> Gln-tRNA(Gln) + ADP + Phosphate + L-Glutamate + H+ in the cytosol. Glu-Trna(Gln):L-Glutamine Amido-Ligase(Adp-Forming) (EC 6.3.5.7), encoded by cml:BN424_2670 or jep:BW721_06625 or vah:G7081_03820.
- Asn-tRNA(Asn) + ADP + Phosphate + L-Glutamate + 2 H+ <=> Asp-tRNA(Asn) + H2O + ATP + L-Glutamine in the cytosol. Asp-tRNA(Asn):L-glutamine amido-ligase (ADP-forming) (EC 6.3.5.6), encoded by cml:BN424_2670 or jep:BW721_06625 or vah:G7081_03820.

molybdenum cofactor biosynthesis
- Molybdate + 5'-O-{[({[(5aR,8R,9aR)-2-amino-4-oxo-6-sulfanyl-7-sulfido-3,5,5a,8,9a,10-hexahydro-4H-pyrano[3,2-g]pteridin-8-yl]methoxy}phosphinato)oxy]phosphinato}adenosine + H+ <=> Mo-molybdopterin + H2O + AMP in the cytosol. Adenylyl-Molybdopterin:Molybdate Molybdate Transferase (Amp-Forming) (EC 2.10.1.1), encoded by aai:AARI_04680 or iva:Isova_2221.

Styrene degradation
- Acrylamide + H2O => Acrylate + NH3 in the cytosol. Acrylamidase (EC 3.5.1.4), encoded by vei:Veis_0353 or san:gbs1660 or stj:SALIVA_1117 or lagg:B0E33_10030 or fbt:D770_25305.
- 3-Vinylcatechol + O2 => 2-Hydroxy-6-oxoocta-2,4,7-trienoate + H+ in the cytosol. rxn03704 (EC 1.13.11.2), encoded by ssk:SSUD12_1639 or jpo:G7058_00990.

Taurine and hypotaurine metabolism
- Phosphate + Acetyl-CoA <=> Acetylphosphate + CoA in the cytosol. Acetyl-Coa:Phosphate Acetyltransferase (EC 2.3.1.8), encoded by crn:CAR_c18710.
- ATP + Acetate <=> ADP + Acetylphosphate in the cytosol. Acetate Kinase (Ec:2.7.2.1) (EC 2.7.2.15), encoded by adc:FOC79_07785 or achr:C2U31_11105.

Ether lipid metabolism
- Plasmenylethanolamine + H2O <=> 2-Acyl-1-(1-alkenyl)-sn-glycero-3-phosphate + H+ + Aminoethanol in the cytosol. R07385 (EC 3.1.4.4), encoded by kcr:Kcr_0268.

pyruvate fermentation to acetate and lactate I
- NAD + CoA + Pyruvate <=> NADH + CO2 + Acetyl-CoA in the cytosol. Pyruvate Dehydrogenase (EC 1.2.1.-, 1.2.1.M10, 1.2.4.1), encoded by oih:OB1415 or jpo:G7058_02375 or vcp:H9L18_10280 or jda:BW727_100507 or vte:BHY08_08220.

superpathway of cytosolic glycolysis (plants), pyruvate dehydrogenase and TCA cycle
- NAD + CoA + 2-Oxoglutarate <=> Succinyl-CoA + NADH + CO2 in the cytosol. 2-Oxoglutarate dehydrogenase complex (EC 1.2.1.M9, 1.2.4.2, 1.8.1.4), encoded by oih:OB1415 or vte:BHY08_08220.

glycerol degradation V
- Glycerone + Phosphoenolpyruvate => Pyruvate + Glycerone-phosphate in the cytosol. Phosphoenolpyruvate:glycerone phosphotransferase (EC 2.7.1.121), encoded by aqt:FN924_14690 or cai:Caci_1098 or tpro:Ga0080559_TMP3676.

Chloroalkane and chloroalkene degradation
- cis-3-Chloro-2-propene-1-ol + NAD <=> cis-3-Chloroallyl aldehyde + NADH + H+ in the cytosol. cis-3-Chloro-2-propene-1-ol:NAD+ oxidoreductase (EC 1.1.1.1), encoded by scp:HMPREF0833_11529 or adc:FOC79_06295 or efa:EF0111.
- Ethyne + H2O + ATP + H+ + Reducedferredoxin <=> Ethylene + ADP + Phosphate + Oxidizedferredoxin in the cytosol. Reduced Ferredoxin:Acetylene Oxidoreductase (Atp-Hydrolysing) (EC 1.18.6.1), encoded by epo:Epro_0693.

Naphthalene degradation
- (2-Naphthyl)methanol + NAD <=> 2-Naphthaldehyde + NADH + H+ in the cytosol. Alcohol:Nad+ Oxidoreductase (EC 1.1.1.1), encoded by scp:HMPREF0833_11529 or adc:FOC79_06295 or efa:EF0111.
- 1-Naphthalenemethanol + NAD <=> 1-Naphthaldehyde + NADH + H+ in the cytosol. 1-Hydroxymethylnaphthalene:Nad+ Oxidoreductase (EC 1.1.1.1), encoded by scp:HMPREF0833_11529 or adc:FOC79_06295 or efa:EF0111.

Fatty Acid Degradation
- 1-Alcohol + NAD <=> NADH + H+ + RCHO in the cytosol. primary_alcohol:NAD+ oxidoreductase (EC 1.1.1.1, 1.1.1.71), encoded by scp:HMPREF0833_11529 or adc:FOC79_06295 or efa:EF0111.
- 2 Acetyl-CoA <=> Acetoacetyl-CoA + CoA in the cytosol. Acetyl-Coa C-Acyltransferase, Putative / 3-Ketoacyl-Coa Thiolase, Putative (EC 2.3.1.9), encoded by carc:NY10_1375.

Tyrosine metabolism
- 3,4-Dihydroxymandelaldehyde + NADH + H+ <=> 3,4-Dihydroxyphenylethyleneglycol + NAD in the cytosol. 3,4-Dihydroxyphenylglycolaldehyde Reductase (EC 1.1.1.1), encoded by scp:HMPREF0833_11529 or adc:FOC79_06295 or efa:EF0111.

Butanoate metabolism
- Butanal + NAD + CoA <=> Butyryl-CoA + NADH + H+ in the cytosol. butanal dehydrogenase (EC 1.2.1.10, 1.2.1.57, 1.2.1.87), encoded by scp:HMPREF0833_11529.

beta-alanine biosynthesis II
- ATP + CoA + Propionate => PPi + AMP + H+ + Propionyl-CoA in the cytosol. Propionate--Coa Ligase (EC 6.2.1.1, 6.2.1.17), encoded by llm:llmg_0627.

Biosynthesis of ansamycins
- Aminofructose 6-phosphate + ribose-5-phosphate <=> Iminoerythrose 4-phosphate + Sedoheptulose7-phosphate in the cytosol. 1-deoxy-1-imino-D-erythrose 4-phosphate synthase (EC 2.2.1.1), encoded by jda:BW727_102059 or slu:KE3_0446.

Histidine metabolism
- N-Formyl-L-glutamate + H2O <=> L-Glutamate + Formate in the cytosol. N-Formyl-L-glutamate amidohydrolase (EC 3.5.1.68), encoded by eav:EH197_03965.
- 4-Imidazolone-5-propanoate + H2O => N-Formimino-L-glutamate in the cytosol. 4-imidazolone-5-propanoate amidohydrolase (EC 3.5.2.7), encoded by mtai:Mtai_v1c07340.

Sphingolipid metabolism
- Sulfatide + H2O <=> Cerebroside + Sulfate + H+ in the cytosol. Sulfatide sulfohydrolase (EC 3.1.6.1, 3.1.6.8), encoded by vir:X953_15095 or efl:EF62_2204.
- LacCer + H2O <=> alpha-D-Galactose + Glucocerebroside in the cytosol. R06099 (EC 3.2.1.23), encoded by bhan:CGC63_13210.

Steroid hormone biosynthesis
- Estrone 3-sulfate + H2O => Estrone + Sulfate + H+ in the cytosol. Estrone 3-sulfate sulfohydrolase (EC 3.1.6.1, 3.1.6.2), encoded by vir:X953_15095 or efl:EF62_2204.

Phenylpropanoid biosynthesis
- 5-Hydroxyferuloyl-CoA + S-Adenosyl-L-methionine <=> Sinapoyl-CoA + S-Adenosyl-homocysteine + H+ in the cytosol. S-Adenosyl-L-Methionine:Caffeoyl-Coa 3-O-Methyltransferase (EC 2.1.1.104), encoded by hax:BALOs_0576.
- beta-D-Glucosyl-2-coumarinate + H2O <=> 2-Coumarinate + beta-D-Glucose in the cytosol. Beta-D-Glucosyl-2-Coumarinate Glucohydrolase (EC 3.2.1.21), encoded by noa:BKM31_32915.

Fatty acid elongation
- Acetyl-CoA + Butyryl-CoA <=> 3-Oxohexanoyl-CoA + CoA in the cytosol. Acetyl-Coa C-Acyltransferase, Putative / 3-Ketoacyl-Coa Thiolase, Putative (EC 2.3.1.16, 2.3.1.9), encoded by carc:NY10_1375.

Synthesis and degradation of ketone bodies
- Acetoacetate + Succinyl-CoA <=> Succinate + Acetoacetyl-CoA in the cytosol. Succinyl-Coa:Acetoacetate Coa-Transferase (EC 2.8.3.5), no gene assigned.
- H2O + Acetyl-CoA + Acetoacetyl-CoA => HMG-CoA + CoA + H+ in the cytosol. Hydroxymethylglutaryl Coa Synthase, Mitochondrial (EC 2.3.3.10, 4.1.3.5), encoded by jep:BW721_00655.

base-degraded thiamine salvage
- NH3 + Toxopyrimidine => (4-amino-2-methylpyrimidin-5-yl)methanaminium + H2O + H+ in the cytosol. 4-amino-5-aminomethyl-2-methylpyrimidine aminohydrolase (EC 3.5.99.2), encoded by sgw:D7D53_01850 or vte:BHY08_09555.

Cyanoamino acid metabolism
- H2O + (R)-Prunasin <=> Mandelonitrile + ALPHA-D-GLUCOSE in the cytosol. (R)-Prunasin beta-D-glucohydrolase (EC 3.2.1.118), encoded by noa:BKM31_32915.
- (R)-Prunasin + ALPHA-D-GLUCOSE <=> (R)-Amygdalin + H2O in the cytosol. amygdalin beta-glucosidase (EC 3.2.1.117), encoded by noa:BKM31_32915.

Lipoic acid metabolism
- (R)-Lipoic acid + ATP => PPi + Lipoyl-AMP in the cytosol. ATP:lipoate adenylyltransferase (EC 2.7.7.63), encoded by asan:AWM72_07280 or kpul:GXN76_04765 or ssut:TL13_0336.
- Lipoyl-AMP + Apoprotein <=> Protein N6-(lipoyl)lysine + AMP + 2 H+ in the cytosol. rxn07585 (EC 2.7.7.63), encoded by asan:AWM72_07280 or kpul:GXN76_04765 or ssut:TL13_0336.

Retinol metabolism
- Retinol + NAD <=> Retinal + NADH + H+ in the cytosol. Retinol Dehydrogenase (EC 1.1.1.1, 1.1.1.105), encoded by efa:EF0111.

lactose degradation II
- 3-Ketolactose + H2O <=> 3-Keto-beta-D-galactose + beta-D-Glucose in the cytosol. 3-Ketolactose Hydrolase (EC 3.2.1.23), encoded by bhan:CGC63_13210.

Lysine degradation
- Allysine + H2O + NAD <=> NADH + 2 H+ + L-2-Aminoadipate in the cytosol. L-2-Aminoadipate-6-Semialdehyde:Nad+ 6-Oxidoreductase, no gene assigned.
- L-Lysine <=> L-beta-Lysine in the cytosol. L-Lysine 2,3-aminomutase (EC 5.4.3.2), no gene assigned.

L-methionine biosynthesis IV (archaea)
- 2 Reduced-ferredoxins + 3 H+ + H2S + L-Aspartate4-semialdehyde <=> 2 Oxidized-ferredoxins + H2O + Homocysteine in the cytosol. rxn41427_c (EC 2.8.1.m), no gene assigned.

superpathway of fatty acid biosynthesis initiation (E. coli)
- Malonyl-acyl-carrierprotein- <=> CO2 + Acetyl-ACP in the cytosol. MALONYL-ACPDECARBOX-RXN (EC 2.3.1.-, 2.3.1.41, 4.1.1.-), no gene assigned.

iron reduction and absorption
- 2 Fe2+ [extracellular] <=> 2 Fe2+ [cytosol]. RXN-9458.ce, no gene assigned.

nitrite-dependent anaerobic methane oxidation
- 2 NO <=> O2 + N2 in the cytosol. R09996, no gene assigned.

Tropane, piperidine and pyridine alkaloid biosynthesis
- H2O + NAD + L-Lysine <=> Allysine + NADH + NH3 + H+ in the cytosol. L-Lysine:NAD+ 6-oxidoreductase (deaminating) (EC 1.4.1.18), no gene assigned.

Valine, leucine and isoleucine biosynthesis
- Pyruvate + H+ + 2-Oxobutyrate <=> 2-Aceto-2-hydroxybutanoate + CO2 in the cytosol. Pyruvate:2-Oxobutanoate Acetaldehydetransferase (Decarboxylating) (EC 2.2.1.6), no gene assigned.

assimilatory sulfate reduction II
- 3 H2O + H2S + 6 Oxidized-ferredoxins <=> 6 H+ + Sulfite + 6 Reduced-ferredoxins in the cytosol. SULFITE-REDUCTASE-FERREDOXIN-RXN (EC 1.8.7.1), no gene assigned.

nitrogen fixation II (flavodoxin)
- H2O + ATP + 7 H+ + N2 + 6 Reduced-flavodoxins <=> ADP + Phosphate + 2 NH3 + 6 Oxidized-flavodoxins in the cytosol. Reduced Flavodoxin:Dinitrogen Oxidoreductase (Atp-Hydrolysing) (EC 1.19.6.1), no gene assigned.

hydrogen production I
- NAD + 2 H2 + 2 Oxidized-ferredoxins <=> NADH + 3 H+ + 2 Reduced-ferredoxins in the cytosol. bifurcating [FeFe] hydrogenase (EC 1.12.1.4), no gene assigned.